Metabolic pathways - Subtercola endophyticus (part 4 of 7)
KEGG pathway suba01100
Organism: Subtercola endophyticus (Prokaryotes > Bacteria > Actinomycetota > Subtercola)
Genes are placed on KEGG's reference pathway by orthology. The organism may not use every step.

Further reactions
- 1,2-Dihydroxy-5-(methylthio)pent-1-en-3-one <=> 4-Methylthio-2-oxobutanoic acid. 1,2-Dihydroxy-5-(methylthio)pent-1-en-3-one + Oxygen <=> 4-Methylthio-2-oxobutanoic acid + Formate (R07364, EC 1.13.11.54). Catalysed by 1,2-dihydroxy-3-keto-5-methylthiopentene dioxygenase: LQ955_00695.
- Dolichyl phosphate D-mannose + [Protein]-L-serine <=> (Man)1 (Ser/Thr)1. Dolichyl phosphate D-mannose + [Protein]-L-serine <=> Dolichyl phosphate + G13027 (R07620, EC 2.4.1.109). Catalysed by dolichyl-phosphate-mannose-protein mannosyltransferase: LQ955_02855.
- 5-Aminopentanoate <=> 5-Oxopentanoate. 5-Aminopentanoate + 2-Oxoglutarate <=> 5-Oxopentanoate + L-Glutamate (R02274, EC 2.6.1.48). Catalysed by 4-aminobutyrate aminotransferase / (S)-3-amino-2-methylpropionate transaminase / 5-aminovalerate transaminase: gabT, LQ955_18765.
- 5-Oxopentanoate <=> Glutarate. 5-Oxopentanoate + NAD+ + H2O <=> Glutarate + NADH + H+ (R02401, EC 1.2.1.20). Catalysed by succinate-semialdehyde dehydrogenase / glutarate-semialdehyde dehydrogenase: LQ955_14385, LQ955_16720, LQ955_17565, LQ955_17690, LQ955_17890.
- Glutaryl-CoA <=> Crotonoyl-CoA. Glutaryl-CoA + Electron-transferring flavoprotein <=> Crotonoyl-CoA + Reduced electron-transferring flavoprotein + CO2 (R02488, EC 1.3.8.6). Catalysed by glutaryl-CoA dehydrogenase: LQ955_10665, LQ955_11810, LQ955_19980.
- (1R,6R)-6-Hydroxy-2-succinylcyclohexa-2,4-diene-1-carboxylate <=> 2-Succinylbenzoate. 2-Succinylbenzoate + H2O <=> (1R,6R)-6-Hydroxy-2-succinylcyclohexa-2,4-diene-1-carboxylate (R04031, EC 4.2.1.113). Catalysed by o-succinylbenzoate synthase: LQ955_13500.
- 2-Succinylbenzoyl-CoA <=> 1,4-Dihydroxy-2-naphthoyl-CoA. 2-Succinylbenzoyl-CoA <=> 1,4-Dihydroxy-2-naphthoyl-CoA + H2O (R07263, EC 4.1.3.36). Catalysed by naphthoate synthase: LQ955_14065.
- L-2-Aminoadipate <=> 2-Oxoadipate. L-2-Aminoadipate + 2-Oxoglutarate <=> 2-Oxoadipate + L-Glutamate (R01939, EC 2.6.1.39). Catalysed by 2-aminoadipate transaminase: LQ955_15275.
- 2-Phosphoglycolate <=> Glycolate. 2-Phosphoglycolate + H2O <=> Glycolate + Orthophosphate (R01334, EC 3.1.3.18). Catalysed by phosphoglycolate phosphatase: LQ955_15505.
- Glycolate + Oxygen <=> Glyoxylate + Hydrogen peroxide (R00475, EC 1.1.3.15). Catalysed by glycolate dehydrogenase FAD-linked subunit: LQ955_14825.
- Glyoxylate + L-Glutamate <=> 2-Oxoglutarate + Glycine. Glycine + 2-Oxoglutarate <=> Glyoxylate + L-Glutamate (R00372, EC 2.6.1.-). Catalysed by 2-aminoadipate transaminase: LQ955_15275.
- Glyoxylate <=> Glycine. L-Alanine + Glyoxylate <=> Pyruvate + Glycine (R00369, EC 2.6.1.-). Catalysed by 2-aminoadipate transaminase: LQ955_15275.
- Malonyl-[acp] methyl ester <=> 3-Ketoglutaryl-[acp] methyl ester. Malonyl-[acp] methyl ester + Malonyl-[acyl-carrier protein] <=> 3-Ketoglutaryl-[acp] methyl ester + CO2 + Acyl-carrier protein (R10115, EC 2.3.1.179). Catalysed by 3-oxoacyl-[acyl-carrier-protein] synthase II: LQ955_05220, LQ955_19770.
- 3-Ketoglutaryl-[acp] methyl ester <=> 3-Hydroxyglutaryl-[acp] methyl ester. 3-Ketoglutaryl-[acp] methyl ester + NADPH + H+ <=> 3-Hydroxyglutaryl-[acp] methyl ester + NADP+ (R10116, EC 1.1.1.100). Catalysed by 3-oxoacyl-[acyl-carrier protein] reductase: fabG, LQ955_09330, LQ955_14120, LQ955_17935.
- Glutaryl-[acp] methyl ester <=> 3-Ketopimeloyl-[acp] methyl ester. Glutaryl-[acp] methyl ester + Malonyl-[acyl-carrier protein] <=> 3-Ketopimeloyl-[acp] methyl ester + CO2 + Acyl-carrier protein (R10119, EC 2.3.1.179). Catalysed by 3-oxoacyl-[acyl-carrier-protein] synthase II: LQ955_05220, LQ955_19770.
- 3-Ketopimeloyl-[acp] methyl ester <=> 3-Hydroxypimeloyl-[acp] methyl ester. 3-Ketopimeloyl-[acp] methyl ester + NADPH + H+ <=> 3-Hydroxypimeloyl-[acp] methyl ester + NADP+ (R10120, EC 1.1.1.100). Catalysed by 3-oxoacyl-[acyl-carrier protein] reductase: fabG, LQ955_09330, LQ955_14120, LQ955_17935.
- Uridine <=> alpha-D-Ribose 1-phosphate. Uridine + Orthophosphate <=> Uracil + alpha-D-Ribose 1-phosphate (R01876, EC 2.4.2.3). Catalysed by uridine phosphorylase: LQ955_14475.
- Thiamin monophosphate <=> Thiamin diphosphate. ATP + Thiamin monophosphate <=> ADP + Thiamin diphosphate (R00617, EC 2.7.4.16). Catalysed by thiamine-monophosphate kinase: LQ955_10195.
- 1,4-Dihydroxy-2-naphthoate + all-trans-Polyprenyl diphosphate <=> Demethylmenaquinol. all-trans-Polyprenyl diphosphate + 1,4-Dihydroxy-2-naphthoate <=> Demethylmenaquinol + Diphosphate + CO2 (R10757, EC 2.5.1.74). Catalysed by 1,4-dihydroxy-2-naphthoate polyprenyltransferase: LQ955_13490.
- Demethylmenaquinol <=> Menaquinol. Demethylmenaquinol + S-Adenosyl-L-methionine <=> Menaquinol + S-Adenosyl-L-homocysteine (R09736, EC 2.1.1.163). Catalysed by demethylmenaquinone methyltransferase / 2-methoxy-6-polyprenyl-1,4-benzoquinol methylase: LQ955_13455.
- 2-Methoxy-6-all-trans-polyprenyl-1,4-benzoquinol <=> 5-Methoxy-2-methyl-3-(all-trans-polyprenyl)benzene-1,4-diol. S-Adenosyl-L-methionine + 2-Methoxy-6-all-trans-polyprenyl-1,4-benzoquinol <=> S-Adenosyl-L-homocysteine + 5-Methoxy-2-methyl-3-(all-trans-polyprenyl)benzene-1,4-diol (R09737, EC 2.1.1.201). Catalysed by demethylmenaquinone methyltransferase / 2-methoxy-6-polyprenyl-1,4-benzoquinol methylase: LQ955_13455.
- UDP-glucose <=> UDP-glucuronate. UDP-glucose + H2O + 2 NAD+ <=> UDP-glucuronate + 2 NADH + 2 H+ (R00286, EC 1.1.1.22). Catalysed by UDPglucose 6-dehydrogenase: LQ955_12505.
- trans-Cinnamate <=> cis-3-(3-Carboxyethenyl)-3,5-cyclohexadiene-1,2-diol. trans-Cinnamate + Oxygen + NADH + H+ <=> cis-3-(3-Carboxyethenyl)-3,5-cyclohexadiene-1,2-diol + NAD+ (R06783, EC 1.14.12.19). Catalysed by 3-phenylpropionate/trans-cinnamate dioxygenase ferredoxin reductase component: LQ955_00105; 3-phenylpropionate/trans-cinnamate dioxygenase ferredoxin component: LQ955_06275.
- p-Tolualdehyde <=> Toluate. p-Tolualdehyde + NADP+ + H2O <=> Toluate + NADPH + H+ (R05289, EC 1.2.1.28). Catalysed by benzaldehyde dehydrogenase (NAD): LQ955_03095, LQ955_03100.
- 2-Methylbenzaldehyde <=> o-Toluate. 2-Methylbenzaldehyde + NADP+ + H2O <=> o-Toluate + NADPH + H+ (R05663, EC 1.2.1.28). Catalysed by benzaldehyde dehydrogenase (NAD): LQ955_03095, LQ955_03100.
- 3-Methylbenzaldehyde <=> m-Methylbenzoate. 3-Methylbenzaldehyde + NADP+ + H2O <=> m-Methylbenzoate + NADPH + H+ (R05664, EC 1.2.1.28). Catalysed by benzaldehyde dehydrogenase (NAD): LQ955_03095, LQ955_03100.
- 5-Carboxy-2-pentenoyl-CoA <=> (3S)-3-Hydroxyadipyl-CoA. 5-Carboxy-2-pentenoyl-CoA + H2O <=> (3S)-3-Hydroxyadipyl-CoA (R06942, EC 4.2.1.17). Catalysed by enoyl-CoA hydratase: LQ955_14030.
- (3S)-3-Hydroxyadipyl-CoA <=> 3-Oxoadipyl-CoA. (3S)-3-Hydroxyadipyl-CoA + NAD+ <=> 3-Oxoadipyl-CoA + NADH + H+ (R06941, EC 1.1.1.157). Catalysed by 3-hydroxybutyryl-CoA dehydrogenase: LQ955_19985.
- 3-Oxoadipyl-CoA <=> Succinyl-CoA. Succinyl-CoA + Acetyl-CoA <=> CoA + 3-Oxoadipyl-CoA (R00829, EC 2.3.1.16). Catalysed by acetyl-CoA acyltransferase: LQ955_14125, LQ955_05620.
- Coproporphyrin III <=> Fe-coproporphyrin III. Fe-coproporphyrin III + 2 H+ <=> Coproporphyrin III + Fe2+ (R11329, EC 4.99.1.9). Catalysed by protoporphyrin/coproporphyrin ferrochelatase: LQ955_15610.
- 3-Hydroxy-L-kynurenine <=> 3-Hydroxyanthranilate. 3-Hydroxy-L-kynurenine + H2O <=> 3-Hydroxyanthranilate + L-Alanine (R02668, EC 3.7.1.3). Catalysed by kynureninase: LQ955_03790.
- L-Galactose <=> L-Galactono-1,4-lactone. L-Galactose + NAD+ <=> L-Galactono-1,4-lactone + NADH + H+ (R07675, EC 1.1.1.122). Catalysed by D-threo-aldose 1-dehydrogenase: LQ955_17285.
- Oxaloacetate <=> L-Aspartate. L-Aspartate + 2-Oxoglutarate <=> Oxaloacetate + L-Glutamate (R00355, EC 2.6.1.1). Catalysed by aspartate aminotransferase: LQ955_13245.
- (6Z,9Z,12Z,15Z,18Z,21Z)-Tetracosahexaenoyl-CoA => (2E,6Z,9Z,12Z,15Z,18Z,21Z)-Tetracosaheptaenoyl-CoA. (6Z,9Z,12Z,15Z,18Z,21Z)-Tetracosahexaenoyl-CoA + Oxygen <=> (2E,6Z,9Z,12Z,15Z,18Z,21Z)-Tetracosaheptaenoyl-CoA + Hydrogen peroxide (R07934, EC 1.3.3.6). Catalysed by acyl-CoA oxidase: LQ955_18595.
- (6Z,9Z,12Z,15Z,18Z)-Tetracosapentaenoyl-CoA => (2E,6Z,9Z,12Z,15Z,18Z)-Tetracosahexaenoyl-CoA. (6Z,9Z,12Z,15Z,18Z)-Tetracosapentaenoyl-CoA + Oxygen <=> (2E,6Z,9Z,12Z,15Z,18Z)-Tetracosahexaenoyl-CoA + Hydrogen peroxide (R07950, EC 1.3.3.6). Catalysed by acyl-CoA oxidase: LQ955_18595.
- Anthraniloyl-CoA <=> 2-Methylquinolin-4-ol. Anthraniloyl-CoA + 2 Malonyl-CoA <=> 2-Methylquinolin-4-ol + 3 CO2 + 3 CoA (R12049, EC 2.3.1.-). Catalysed by acyl carrier protein: LQ955_05225.
- Indoleglycerol phosphate <=> Indole. Indoleglycerol phosphate <=> Indole + D-Glyceraldehyde 3-phosphate (R02340, EC 4.2.1.20). Catalysed by tryptophan synthase alpha chain: trpA; tryptophan synthase beta chain: trpB.
- Acetate <=> Acetyl-CoA. ATP + Acetate + CoA <=> AMP + Diphosphate + Acetyl-CoA (R00235, EC 6.2.1.1). Catalysed by acetyl-CoA synthetase: acs (LQ955_05365), acs (LQ955_12285), LQ955_14100, LQ955_17680.
- 2-Oxo-3-hydroxy-4-phosphobutanoate <=> O-Phospho-4-hydroxy-L-threonine. O-Phospho-4-hydroxy-L-threonine + 2-Oxoglutarate <=> 2-Oxo-3-hydroxy-4-phosphobutanoate + L-Glutamate (R05085, EC 2.6.1.52). Catalysed by phosphoserine aminotransferase: serC.
- Pyridoxine phosphate <=> Pyridoxal phosphate. Pyridoxine phosphate + Oxygen <=> Hydrogen peroxide + Pyridoxal phosphate (R00278, EC 1.4.3.5). Catalysed by pyridoxamine 5'-phosphate oxidase: pdxH (LQ955_04605).
- Thiamin monophosphate <=> Thiamine. Thiamin monophosphate + H2O <=> Thiamine + Orthophosphate (R02135, EC 3.1.3.100). Catalysed by ribosome biogenesis GTPase / thiamine phosphate phosphatase: rsgA (LQ955_04255).
- 2-trans,6-trans-Farnesal <=> Farnesoic acid. 2-trans,6-trans-Farnesal + NAD+ + H2O <=> Farnesoic acid + NADH + H+ (R08146, EC 1.2.1.3). Catalysed by aldehyde dehydrogenase (NAD+): LQ955_04825, LQ955_04965, LQ955_13970, LQ955_13975, LQ955_17050, LQ955_17470.
- L-Threonine <=> 2-Oxobutanoate. L-Threonine <=> 2-Oxobutanoate + Ammonia (R00996, EC 4.3.1.19). Catalysed by threonine dehydratase: ilvA (LQ955_03435).
- S-Adenosyl-L-homocysteine <=> S-Ribosyl-L-homocysteine. S-Adenosyl-L-homocysteine + H2O <=> S-Ribosyl-L-homocysteine + Adenine (R00194, EC 3.2.2.9). Catalysed by adenosylhomocysteine nucleosidase: mtnN.
- Very-long-chain acyl-CoA <=> Very-long-chain alpha-carboxyacyl-CoA. ATP + Very-long-chain acyl-CoA + HCO3- <=> ADP + Orthophosphate + Very-long-chain alpha-carboxyacyl-CoA (R13256, EC 6.4.1.-). Catalysed by acetyl-CoA/propionyl-CoA/long-chain acyl-CoA carboxylase, biotin carboxylase, biotin carboxyl carrier protein: LQ955_12000; propionyl-CoA/long-chain acyl-CoA carboxylase carboxyl transferase subunit: LQ955_11960.
- Propanoyl-CoA <=> Propenoyl-CoA. Propanoyl-CoA + Oxygen <=> Propenoyl-CoA + Hydrogen peroxide (R12356, EC 1.3.3.6). Catalysed by acyl-CoA oxidase: LQ955_18595.
- 3-Oxopropanoate <=> Acetyl-CoA. 3-Oxopropanoate + CoA + NAD+ <=> Acetyl-CoA + CO2 + NADH + H+ (R00705, EC 1.2.1.18, 1.2.1.27). Catalysed by malonate-semialdehyde dehydrogenase (acetylating) / methylmalonate-semialdehyde dehydrogenase: LQ955_03550, LQ955_14050, LQ955_19690.
- 3-Oxopropanoate <=> Acetyl-CoA. 3-Oxopropanoate + CoA + NADP+ <=> Acetyl-CoA + CO2 + NADPH + H+ (R00706, EC 1.2.1.18). Catalysed by malonate-semialdehyde dehydrogenase (acetylating) / methylmalonate-semialdehyde dehydrogenase: LQ955_03550, LQ955_14050, LQ955_19690.
- O-Phospho-L-homoserine <=> L-Threonine. O-Phospho-L-homoserine + H2O <=> L-Threonine + Orthophosphate (R01466, EC 4.2.3.1). Catalysed by threonine synthase: thrC (LQ955_04505).
- Ascorbate <=> L-Ascorbate 6-phosphate. Protein N(pi)-phospho-L-histidine + Ascorbate <=> Protein histidine + L-Ascorbate 6-phosphate (R07671, EC 2.7.1.194). Catalysed by ascorbate PTS system EIIA or EIIAB component: LQ955_12055; ascorbate PTS system EIIB component: LQ955_12050.
- L-Ribulose 5-phosphate <=> D-Xylulose 5-phosphate (R05850, EC 5.1.3.4). Catalysed by L-ribulose-5-phosphate 4-epimerase: LQ955_14805, LQ955_18965.
- D-Galacturonate <=> D-Tagaturonate (R01983, EC 5.3.1.12). Catalysed by glucuronate isomerase: LQ955_14735.
- Uracil <=> (Z)-3-Ureidoacrylate peracid. Uracil + Reduced FMN + Oxygen <=> (Z)-3-Ureidoacrylate peracid + FMN (R09936, EC 1.14.99.46). Catalysed by pyrimidine oxygenase: LQ955_13165.
- L-Serine <=> Pyruvate. L-Serine <=> Pyruvate + Ammonia (R00220, EC 4.3.1.17, 4.3.1.19). Catalysed by L-serine dehydratase: LQ955_17790; threonine dehydratase: ilvA.
- 3-Aminopropanal <=> beta-Alanine. 3-Aminopropanal + NAD+ + H2O <=> beta-Alanine + NADH + H+ (R00904, EC 1.2.1.3). Catalysed by aldehyde dehydrogenase (NAD+): LQ955_04825, LQ955_04965, LQ955_13970, LQ955_13975, LQ955_17050, LQ955_17470.
- L-Glutamate + L-Cysteine <=> gamma-L-Glutamyl-L-cysteine. ATP + L-Glutamate + L-Cysteine <=> ADP + Orthophosphate + gamma-L-Glutamyl-L-cysteine (R00894, EC 6.3.2.2). Catalysed by glutamate---cysteine ligase / carboxylate-amine ligase: LQ955_09820.
- UDP-N-acetyl-alpha-D-glucosamine <=> UDP-N-acetyl-2-amino-2-deoxy-D-glucuronate. UDP-N-acetyl-alpha-D-glucosamine + 2 NAD+ + H2O <=> UDP-N-acetyl-2-amino-2-deoxy-D-glucuronate + 2 NADH + 2 H+ (R00421, EC 1.1.1.136). Catalysed by UDP-N-acetyl-D-glucosamine dehydrogenase: LQ955_05695.
- Decaprenol phosphate + UDP-N-acetyl-D-glucosamine <=> GlcNAc-pyrophosphoryldecaprenol. UDP-N-acetyl-D-glucosamine + Decaprenol phosphate <=> UMP + GlcNAc-pyrophosphoryldecaprenol (R12075, EC 2.7.8.35). Catalysed by UDP-GlcNAc:undecaprenyl-phosphate/decaprenyl-phosphate GlcNAc-1-phosphate transferase: LQ955_04540.
- GlcNAc-pyrophosphoryldecaprenol + dTDP-L-rhamnose <=> Rhamnosyl-N-acetyl-glucosaminyl-decaprenyl diphosphate. dTDP-L-rhamnose + GlcNAc-pyrophosphoryldecaprenol <=> dTDP + Rhamnosyl-N-acetyl-glucosaminyl-decaprenyl diphosphate (R12077, EC 2.4.1.289). Catalysed by N-acetylglucosaminyl-diphospho-decaprenol L-rhamnosyltransferase: LQ955_11895.
- 1D-myo-Inositol 3-phosphate <=> myo-Inositol. 1D-myo-Inositol 3-phosphate + H2O <=> myo-Inositol + Orthophosphate (R01187, EC 3.1.3.25). Catalysed by myo-inositol-1(or 4)-monophosphatase: LQ955_13370.
- N4-Acetylaminobutanal <=> 4-Acetamidobutanoate. N4-Acetylaminobutanal + NAD+ + H2O <=> 4-Acetamidobutanoate + NADH + H+ (R05050, EC 1.2.1.3). Catalysed by aldehyde dehydrogenase (NAD+): LQ955_04825, LQ955_04965, LQ955_13970, LQ955_13975, LQ955_17050, LQ955_17470.
- gamma-Glutamyl-gamma-aminobutyraldehyde <=> 4-(L-gamma-Glutamylamino)butanoate. gamma-Glutamyl-gamma-aminobutyraldehyde + NAD+ + H2O <=> 4-(L-gamma-Glutamylamino)butanoate + NADH + H+ (R07417, EC 1.2.1.99). Catalysed by 4-(gamma-glutamylamino)butanal dehydrogenase: LQ955_11200.
- gamma-Glutamyl-gamma-aminobutyraldehyde <=> 4-(L-gamma-Glutamylamino)butanoate. gamma-Glutamyl-gamma-aminobutyraldehyde + NADP+ + H2O <=> 4-(L-gamma-Glutamylamino)butanoate + NADPH + H+ (R07418, EC 1.2.1.99). Catalysed by 4-(gamma-glutamylamino)butanal dehydrogenase: LQ955_11200.
- Benzoyl-CoA <=> Cyclohexa-1,5-diene-1-carbonyl-CoA. Benzoyl-CoA + Reduced ferredoxin + 2 ATP + 2 H2O <=> Cyclohexa-1,5-diene-1-carbonyl-CoA + Oxidized ferredoxin + 2 Orthophosphate + 2 ADP (R02451, EC 1.3.7.8). Catalysed by benzoyl-CoA reductase subunit B: LQ955_14170.
- 1-Acyl-sn-glycerol 3-phosphate <=> Phosphatidate. Phosphatidate + CoA <=> 1-Acyl-sn-glycerol 3-phosphate + Acyl-CoA (R02241, EC 2.3.1.51). Catalysed by 1-acyl-sn-glycerol-3-phosphate acyltransferase: LQ955_07030.
- 2,5-Dioxopentanoate <=> 2-Oxoglutarate. 2,5-Dioxopentanoate + NADP+ + H2O <=> 2-Oxoglutarate + NADPH + H+ (R00264, EC 1.2.1.3). Catalysed by aldehyde dehydrogenase (NAD+): LQ955_04825, LQ955_04965, LQ955_13970, LQ955_13975, LQ955_17050, LQ955_17470.
- Benzaldehyde <=> Benzoate. Benzaldehyde + NAD+ + H2O <=> Benzoate + NADH + H+ (R01419, EC 1.2.1.28). Catalysed by benzaldehyde dehydrogenase (NAD): LQ955_03095, LQ955_03100.
- Phosphatidate <=> CDP-diacylglycerol. CTP + Phosphatidate <=> Diphosphate + CDP-diacylglycerol (R01799, EC 2.7.7.41). Catalysed by phosphatidate cytidylyltransferase: LQ955_09700.
- L-Arogenate <=> L-Phenylalanine. L-Arogenate <=> L-Phenylalanine + H2O + CO2 (R00691, EC 4.2.1.51). Catalysed by prephenate dehydratase: pheA.
- Hexadecanoic acid <=> Palmitoyl-CoA. ATP + Hexadecanoic acid + CoA <=> AMP + Palmitoyl-CoA + Diphosphate (R01280, EC 6.2.1.3). Catalysed by long-chain-fatty-acid---CoA ligase: LQ955_02845, LQ955_05665, LQ955_07040, LQ955_14155, LQ955_17385.
- D-Ribose 5-phosphate <=> 5-Phospho-alpha-D-ribose 1-diphosphate. ATP + D-Ribose 5-phosphate <=> AMP + 5-Phospho-alpha-D-ribose 1-diphosphate (R01049, EC 2.7.6.1). Catalysed by ribose-phosphate pyrophosphokinase: LQ955_02915.
- D-Ribose 5-phosphate + D-Glyceraldehyde 3-phosphate + L-Glutamine <=> Pyridoxal phosphate. D-Ribose 5-phosphate + D-Glyceraldehyde 3-phosphate + L-Glutamine <=> Pyridoxal phosphate + L-Glutamate + 3 H2O + Orthophosphate (R10089, EC 4.3.3.6). Catalysed by pyridoxal 5'-phosphate synthase pdxS subunit: pdxS (LQ955_05800); pyridoxal 5'-phosphate synthase pdxT subunit: pdxT (LQ955_05805).
- 2-Oxoadipate <=> Glutaryl-CoA. 2-Oxoadipate + CoA + NAD+ <=> Glutaryl-CoA + CO2 + NADH + H+ (R01933, EC 1.2.1.-). Catalysed by dihydrolipoyl dehydrogenase: lpdA.
- Malonyl-[acyl-carrier protein] + Hexadecanoyl-[acp] <=> 3-Oxostearoyl-[acp]. Hexadecanoyl-[acp] + Malonyl-[acyl-carrier protein] <=> 3-Oxostearoyl-[acp] + Acyl-carrier protein + CO2 (R07762, EC 2.3.1.179). Catalysed by 3-oxoacyl-[acyl-carrier-protein] synthase II: LQ955_05220, LQ955_19770.
- 3-Oxostearoyl-[acp] <=> (3R)-3-Hydroxyoctadecanoyl-[acyl-carrier protein]. 3-Oxostearoyl-[acp] + NADPH + H+ <=> (3R)-3-Hydroxyoctadecanoyl-[acyl-carrier protein] + NADP+ (R07763, EC 1.1.1.100). Catalysed by 3-oxoacyl-[acyl-carrier protein] reductase: fabG, LQ955_09330, LQ955_14120, LQ955_17935.
- Octanoic acid <=> [Lipoyl-carrier protein E2]-N6-octanoyl-L-lysine. ATP + Octanoic acid + Lipoyl-carrier protein E2 <=> [Lipoyl-carrier protein E2]-N6-octanoyl-L-lysine + AMP + Diphosphate (R12429, EC 6.3.1.20). Catalysed by lipoate---protein ligase: LQ955_16495.
- Retinol <=> Retinal. Retinol + NAD+ <=> Retinal + NADH + H+ (R02124, EC 1.1.1.1). Catalysed by S-(hydroxymethyl)glutathione dehydrogenase / alcohol dehydrogenase: LQ955_14205; alcohol dehydrogenase, propanol-preferring: LQ955_05360, LQ955_07835.
- CoA <=> Acyl-carrier protein. CoA + Apo-[acyl-carrier protein] <=> Adenosine 3',5'-bisphosphate + Acyl-carrier protein (R01625, EC 2.7.8.7). Catalysed by holo-[acyl-carrier protein] synthase: LQ955_00740.
- Acetoacetyl-CoA <=> Acetoacetate. Succinyl-CoA + Acetoacetate <=> Succinate + Acetoacetyl-CoA (R00410, EC 2.8.3.5). Catalysed by 3-oxoacid CoA-transferase subunit A: LQ955_12455, LQ955_14955; 3-oxoacid CoA-transferase subunit B: LQ955_12450, LQ955_14950.
- Acetoacetyl-CoA <=> (S)-3-Hydroxybutanoyl-CoA. (S)-3-Hydroxybutanoyl-CoA + NADP+ <=> Acetoacetyl-CoA + NADPH + H+ (R01976, EC 1.1.1.157). Catalysed by 3-hydroxybutyryl-CoA dehydrogenase: LQ955_19985.
- 3-Oxopropanoate <=> beta-Alanine. beta-Alanine + 2-Oxoglutarate <=> 3-Oxopropanoate + L-Glutamate (R00908, EC 2.6.1.19, 2.6.1.55). Catalysed by 4-aminobutyrate aminotransferase / (S)-3-amino-2-methylpropionate transaminase / 5-aminovalerate transaminase: gabT, LQ955_18765; taurine---2-oxoglutarate transaminase: LQ955_10085.
- Propanoyl-CoA <=> Propanoyl phosphate. Propanoyl-CoA + Orthophosphate <=> Propanoyl phosphate + CoA (R00921, EC 2.3.1.8). Catalysed by phosphate acetyltransferase: pta.
- Propanoyl-CoA <=> 2-Methylacetoacetyl-CoA. Propanoyl-CoA + Acetyl-CoA <=> CoA + 2-Methylacetoacetyl-CoA (R00927, EC 2.3.1.16). Catalysed by acetyl-CoA acyltransferase: LQ955_14125, LQ955_05620.
- Propanoyl-CoA <=> Enzyme N6-(S-propyldihydrolipoyl)lysine. Propanoyl-CoA + Enzyme N6-(dihydrolipoyl)lysine <=> CoA + Enzyme N6-(S-propyldihydrolipoyl)lysine (R10998, EC 2.3.1.168). Catalysed by 2-oxoisovalerate dehydrogenase E2 component (dihydrolipoyl transacylase): LQ955_16030.
- 2,5-Dichloro-4-oxohex-2-enedioate <=> 2,5-Dichloro-carboxymethylenebut-2-en-4-olide. 2,5-Dichloro-carboxymethylenebut-2-en-4-olide + H2O <=> 2,5-Dichloro-4-oxohex-2-enedioate (R06835, EC 3.1.1.45). Catalysed by carboxymethylenebutenolidase: LQ955_13650.
- Fumarate <=> L-Aspartate. L-Aspartate <=> Fumarate + Ammonia (R00490, EC 4.3.1.1). Catalysed by aspartate ammonia-lyase: LQ955_04970.
- L-Glutamate <=> L-Glutamine. L-Glutamine + H2O <=> L-Glutamate + Ammonia (R00256, EC 3.5.1.2, 6.3.5.5). Catalysed by glutaminase: glsA (LQ955_05775); carbamoyl-phosphate synthase large subunit: carB; carbamoyl-phosphate synthase small subunit: carA; phosphoribosylformylglycinamidine synthase subunit PurQ / glutaminase: purQ.
- L-Glutamate <=> D-Glutamate (R00260, EC 5.1.1.3). Catalysed by glutamate racemase: murI (LQ955_04040).
- 2-Oxoglutarate <=> L-Glutamate. 2 L-Glutamate + NADP+ <=> L-Glutamine + 2-Oxoglutarate + NADPH + H+ (R00114, EC 1.4.1.13). Catalysed by glutamate synthase (NADPH) large chain: gltB; glutamate synthase (NADPH) small chain: LQ955_06080.
- L-Glutamate <=> (S)-1-Pyrroline-5-carboxylate. (S)-1-Pyrroline-5-carboxylate + NAD+ + 2 H2O <=> L-Glutamate + NADH + H+ (R00707, EC 1.2.1.88). Catalysed by RHH-type transcriptional regulator, proline utilization regulon repressor / proline dehydrogenase / delta 1-pyrroline-5-carboxylate dehydrogenase: LQ955_14645.
- (4R)-4-Hydroxy-2-oxoglutarate <=> L-erythro-4-Hydroxyglutamate. L-erythro-4-Hydroxyglutamate + 2-Oxoglutarate <=> (4R)-4-Hydroxy-2-oxoglutarate + L-Glutamate (R05052, EC 2.6.1.1). Catalysed by aspartate aminotransferase: LQ955_13245.
- L-erythro-4-Hydroxyglutamate <=> L-1-Pyrroline-3-hydroxy-5-carboxylate. L-1-Pyrroline-3-hydroxy-5-carboxylate + NAD+ + 2 H2O <=> L-erythro-4-Hydroxyglutamate + NADH + H+ (R04444, EC 1.2.1.88). Catalysed by RHH-type transcriptional regulator, proline utilization regulon repressor / proline dehydrogenase / delta 1-pyrroline-5-carboxylate dehydrogenase: LQ955_14645.
- L-erythro-4-Hydroxyglutamate <=> L-1-Pyrroline-3-hydroxy-5-carboxylate. L-1-Pyrroline-3-hydroxy-5-carboxylate + NADP+ + 2 H2O <=> L-erythro-4-Hydroxyglutamate + NADPH + H+ (R04445, EC 1.2.1.88). Catalysed by RHH-type transcriptional regulator, proline utilization regulon repressor / proline dehydrogenase / delta 1-pyrroline-5-carboxylate dehydrogenase: LQ955_14645.
- L-erythro-4-Hydroxyglutamate <=> L-4-Hydroxyglutamate semialdehyde. L-erythro-4-Hydroxyglutamate + NADH + H+ <=> L-4-Hydroxyglutamate semialdehyde + NAD+ + H2O (R05051, EC 1.2.1.88). Catalysed by RHH-type transcriptional regulator, proline utilization regulon repressor / proline dehydrogenase / delta 1-pyrroline-5-carboxylate dehydrogenase: LQ955_14645.
- Glyoxylate <=> Glycolate. Glycolate + Acceptor <=> Glyoxylate + Reduced acceptor (R00476, EC 1.1.99.14). Catalysed by glycolate dehydrogenase FAD-linked subunit: LQ955_14825.
- Glycine <=> L-Threonine. L-Threonine <=> Glycine + Acetaldehyde (R00751, EC 4.1.2.48). Catalysed by threonine aldolase: LQ955_14510.
- Acetate <=> Acetyl adenylate. ATP + Acetate <=> Diphosphate + Acetyl adenylate (R00316, EC 6.2.1.1). Catalysed by acetyl-CoA synthetase: acs, LQ955_14100, LQ955_17680.
- Acetyl adenylate <=> Acetyl-CoA. Acetyl adenylate + CoA <=> AMP + Acetyl-CoA (R00236, EC 6.2.1.1). Catalysed by acetyl-CoA synthetase: acs, LQ955_14100, LQ955_17680.
- Acetaldehyde <=> Acetate. Acetaldehyde + NAD+ + H2O <=> Acetate + NADH + H+ (R00710, EC 1.2.1.3). Catalysed by aldehyde dehydrogenase (NAD+): LQ955_04825, LQ955_04965, LQ955_13970, LQ955_13975, LQ955_17050, LQ955_17470.
- Acetaldehyde <=> Acetate. Acetaldehyde + NADP+ + H2O <=> Acetate + NADPH + H+ (R00711, EC 1.2.1.-). Catalysed by aldehyde dehydrogenase: LQ955_07290.
- Pyruvate <=> Acetyl-CoA. Pyruvate + CoA + NAD+ <=> Acetyl-CoA + CO2 + NADH + H+ (R00209, EC 1.2.1.104). Catalysed by pyruvate dehydrogenase E1 component: aceE (LQ955_05245); dihydrolipoyl dehydrogenase: lpdA; pyruvate dehydrogenase E2 component (dihydrolipoyllysine-residue acetyltransferase): sucB (LQ955_05490).
- Pyruvate <=> L-Cysteine. L-Cysteine + H2O <=> Hydrogen sulfide + Pyruvate + Ammonia (R00782, EC 4.4.1.13, 4.4.1.28). Catalysed by cysteine-S-conjugate beta-lyase: LQ955_00210; L-cysteine desulfidase: LQ955_02445.
- L-Cystine <=> Thiocysteine. L-Cystine + H2O <=> Pyruvate + Ammonia + Thiocysteine (R02408, EC 4.4.1.13). Catalysed by cysteine-S-conjugate beta-lyase: LQ955_00210.
- L-Cysteate <=> 3-Sulfopyruvate. L-Cysteate + 2-Oxoglutarate <=> 3-Sulfopyruvate + L-Glutamate (R02433, EC 2.6.1.1). Catalysed by aspartate aminotransferase: LQ955_13245.
- D-Alanine <=> D-Alanyl-D-alanine. ATP + 2 D-Alanine <=> ADP + Orthophosphate + D-Alanyl-D-alanine (R01150, EC 6.3.2.4). Catalysed by D-alanine-D-alanine ligase: LQ955_10225, LQ955_15280.
- Pyruvate <=> Mercaptopyruvate. Mercaptopyruvate + Thioredoxin <=> Hydrogen sulfide + Pyruvate + Thioredoxin disulfide (R03105, EC 2.8.1.2). Catalysed by thiosulfate/3-mercaptopyruvate sulfurtransferase: LQ955_05650, LQ955_14900.
- Pyruvate <=> Acetate. Pyruvate + Ubiquinone + H2O <=> Acetate + Ubiquinol + CO2 (R03145, EC 1.2.5.1). Catalysed by pyruvate dehydrogenase (quinone): LQ955_02780.
- 3-Sulfinylpyruvate <=> 3-Sulfino-L-alanine. 3-Sulfino-L-alanine + 2-Oxoglutarate <=> 3-Sulfinylpyruvate + L-Glutamate (R02619, EC 2.6.1.1). Catalysed by aspartate aminotransferase: LQ955_13245.
- L-Cysteine + [Enzyme]-cysteine <=> [Enzyme]-S-sulfanylcysteine. [Enzyme]-cysteine + L-Cysteine <=> [Enzyme]-S-sulfanylcysteine + L-Alanine (R07460, EC 2.8.1.7). Catalysed by cysteine desulfurase: LQ955_04230, LQ955_09630.
- 3-Sulfino-L-alanine <=> Hypotaurine. 3-Sulfino-L-alanine <=> Hypotaurine + CO2 (R02466, EC 4.1.1.15). Catalysed by glutamate decarboxylase: LQ955_18860.
- Taurine <=> L-Cysteate. L-Cysteate <=> Taurine + CO2 (R01682, EC 4.1.1.15). Catalysed by glutamate decarboxylase: LQ955_18860.
- Taurine <=> Sulfoacetaldehyde. Taurine + 2-Oxoglutarate <=> Sulfoacetaldehyde + L-Glutamate (R01684, EC 2.6.1.55). Catalysed by taurine---2-oxoglutarate transaminase: LQ955_10085.
- Mercaptopyruvate <=> L-Cysteine. L-Cysteine + 2-Oxoglutarate <=> Mercaptopyruvate + Glutamate (R00896, EC 2.6.1.1). Catalysed by aspartate aminotransferase: LQ955_13245.
- Phosphoenolpyruvate <=> Pyruvate. Nucleoside triphosphate + Pyruvate <=> NDP + Phosphoenolpyruvate (R02320, EC 2.7.1.40). Catalysed by pyruvate kinase: pyk.
- Phosphoenolpyruvate <=> Enolpyruvoyl-2-diphospho-5'-guanosine. Phosphoenolpyruvate + GTP <=> Enolpyruvoyl-2-diphospho-5'-guanosine + Diphosphate (R12646, EC 2.7.7.105). Catalysed by 2-phospho-L-lactate/phosphoenolpyruvate guanylyltransferase: cofC.
- Enolpyruvoyl-2-diphospho-5'-guanosine <=> Dehydro coenzyme F420-0. Enolpyruvoyl-2-diphospho-5'-guanosine + 7,8-Didemethyl-8-hydroxy-5-deazariboflavin <=> GMP + Dehydro coenzyme F420-0 (R12648, EC 2.7.8.28). Catalysed by LPPG:FO 2-phospho-L-lactate transferase: cofD.
- Oxaloacetate <=> L-Aspartate. L-Aspartate + H2O + Oxygen <=> Oxaloacetate + Ammonia + Hydrogen peroxide (R00357, EC 1.4.3.16). Catalysed by L-aspartate oxidase: nadB.
- 2-Oxoglutarate <=> Succinyl-CoA. 2-Oxoglutarate + CoA + NAD+ <=> Succinyl-CoA + CO2 + NADH + H+ (R08549, EC 1.2.1.105). Catalysed by dihydrolipoyl dehydrogenase: lpdA; multifunctional 2-oxoglutarate metabolism enzyme: LQ955_04280.
- D-Glutamate <=> D-Glutamine. D-Glutamine + H2O <=> D-Glutamate + Ammonia (R01579, EC 3.5.1.2). Catalysed by glutaminase: glsA; phosphoribosylformylglycinamidine synthase subunit PurQ / glutaminase: purQ.
- (3S)-Citramalyl-CoA <=> Itaconyl-CoA. (3S)-Citramalyl-CoA <=> Itaconyl-CoA + H2O (R02491, EC 4.2.1.56). Catalysed by itaconyl-CoA hydratase: LQ955_13915, LQ955_17435.
- (3S)-Citramalyl-CoA <=> (S)-2-Methylmalate. Succinyl-CoA + (S)-2-Methylmalate <=> Succinate + (3S)-Citramalyl-CoA (R03154, EC 2.8.3.22). Catalysed by itaconate CoA-transferase: LQ955_17425.
- 5'-Methylthioadenosine <=> 5'-S-Methyl-5'-thioinosine. 5'-Methylthioadenosine + H2O <=> 5'-S-Methyl-5'-thioinosine + Ammonia (R09660, EC 3.5.4.31). Catalysed by 5-methylthioadenosine/S-adenosylhomocysteine deaminase: LQ955_14435, LQ955_15235.
- 2-Hydroxy-6-oxoocta-2,4,7-trienoate <=> 3-Vinylcatechol. 3-Vinylcatechol + Oxygen <=> 2-Hydroxy-6-oxoocta-2,4,7-trienoate (R05404, EC 1.13.11.2). Catalysed by catechol 2,3-dioxygenase: LQ955_18420.
- 2-Methylpropanoyl-CoA <=> 2-Methylprop-2-enoyl-CoA. 2-Methylpropanoyl-CoA + Acceptor <=> 2-Methylprop-2-enoyl-CoA + Reduced acceptor (R02661, EC 1.3.8.7). Catalysed by acyl-CoA dehydrogenase: LQ955_14115.
- 2-Methylprop-2-enoyl-CoA <=> (S)-3-Hydroxyisobutyryl-CoA. 2-Methylprop-2-enoyl-CoA + H2O <=> (S)-3-Hydroxyisobutyryl-CoA (R04224, EC 4.2.1.17). Catalysed by enoyl-CoA hydratase: LQ955_14030.
- (S)-3-Hydroxyisobutyrate <=> (S)-Methylmalonate semialdehyde. (S)-3-Hydroxyisobutyrate + NAD+ <=> (S)-Methylmalonate semialdehyde + NADH + H+ (R05066, EC 1.1.1.31). Catalysed by 3-hydroxyisobutyrate dehydrogenase: mmsB (LQ955_14035).
- (S)-Methylmalonate semialdehyde <=> Propanoyl-CoA. (S)-Methylmalonate semialdehyde + CoA + NAD+ <=> Propanoyl-CoA + CO2 + NADH + H+ (R00935, EC 1.2.1.27). Catalysed by malonate-semialdehyde dehydrogenase (acetylating) / methylmalonate-semialdehyde dehydrogenase: LQ955_03550, LQ955_14050, LQ955_19690.
- (S)-Methylmalonate semialdehyde <=> Methylmalonate. (S)-Methylmalonate semialdehyde + NAD+ + H2O <=> Methylmalonate + NADH + H+ (R03869, EC 1.2.1.3). Catalysed by aldehyde dehydrogenase (NAD+): LQ955_04825, LQ955_04965, LQ955_13970, LQ955_13975, LQ955_17050, LQ955_17470.
- (S)-Methylmalonate semialdehyde <=> L-3-Aminoisobutanoate. L-3-Aminoisobutanoate + 2-Oxoglutarate <=> (S)-Methylmalonate semialdehyde + L-Glutamate (R04188, EC 2.6.1.22). Catalysed by 4-aminobutyrate aminotransferase / (S)-3-amino-2-methylpropionate transaminase / 5-aminovalerate transaminase: gabT, LQ955_18765.
- 2-Methylpropanoyl-CoA <=> [Dihydrolipoyllysine-residue (2-methylpropanoyl)transferase] S-(2-methylpropanoyl)dihydrolipoyllysine. 2-Methylpropanoyl-CoA + Enzyme N6-(dihydrolipoyl)lysine <=> CoA + [Dihydrolipoyllysine-residue (2-methylpropanoyl)transferase] S-(2-methylpropanoyl)dihydrolipoyllysine (R02662, EC 2.3.1.168). Catalysed by 2-oxoisovalerate dehydrogenase E2 component (dihydrolipoyl transacylase): LQ955_16030.
- 2-Phenylacetamide <=> Phenylacetic acid. 2-Phenylacetamide + H2O <=> Phenylacetic acid + Ammonia (R02540, EC 3.5.1.4). Catalysed by amidase: LQ955_10825, LQ955_17030.
- Mandelonitrile <=> Prunasin. Prunasin + H2O <=> Mandelonitrile + D-Glucose (R02558, EC 3.2.1.21). Catalysed by beta-glucosidase: LQ955_07780; beta-glucosidase: LQ955_00190, LQ955_03405, LQ955_11610.
- Prunasin <=> Amygdalin. Prunasin + D-Glucose <=> Amygdalin + H2O (R02985, EC 3.2.1.21). Catalysed by beta-glucosidase: LQ955_07780; beta-glucosidase: LQ955_00190, LQ955_03405, LQ955_11610.
- Isoquercitrin <=> Rutin. Rutin + H2O <=> Isoquercitrin + beta-L-Rhamnose (R13063, EC 3.2.1.40). Catalysed by alpha-L-rhamnosidase: LQ955_07795, LQ955_16410, LQ955_16440.
